Gut microbiome atlas model msp_0802: Folate biosynthesis
Organism: Bacteroidales bacterium H3 (metagenomic species pangenome msp_0802)
12 reactions.
The model file names no subsystems; reactions are grouped by the subsystem or pathway that their identifiers have in BiGG, VMH, KEGG or MetaCyc, so a group may be only a fragment of its pathway.

1. GTP 7,8-8,9-dihydrolase, EC 3.5.4.16
   H2O + GTP → Formamidopyrimidine nucleoside triphosphate  (cytosol)

2. Formamidopyrimidine nucleoside triphosphate 7,8-8,9-dihydrolase, EC 3.5.4.16
   H2O + Formamidopyrimidine nucleoside triphosphate ⇌ Formate + H+ + 2,5-Diaminopyrimidine nucleoside triphosphate  (cytosol)

3. GTP 7,8-8,9-dihydrolase, EC 3.5.4.16, 6.-.-.-
   2,5-Diaminopyrimidine nucleoside triphosphate ⇌ 2,5-Diamino-6-(5'-triphosphoryl-3',4'-trihydroxy-2'-oxopentyl)- amino-4-oxopyrimidine  (cytosol)

4. 2-Amino-4-hydroxy-6-(erythro-1,2,3-trihydroxypropyl), EC 3.5.4.16
   2,5-Diamino-6-(5'-triphosphoryl-3',4'-trihydroxy-2'-oxopentyl)- amino-4-oxopyrimidine → H2O + 7,8-Dihydroneopterin 3'-triphosphate  (cytosol)

5. 2-Amino-4-hydroxy-6-(erythro-1,2,3-trihydroxypropyl), EC 4.2.3.12
   7,8-Dihydroneopterin 3'-triphosphate ⇌ H+ + Triphosphate + 6-Pyruvoyltetrahydropterin  (cytosol)

6. 2-Amino-4-hydroxy-6-(erythro-1,2,3-trihydroxypropyl), EC 3.1.3.1
   3 H2O + 7,8-Dihydroneopterin 3'-triphosphate → 3 Phosphate + 3 H+ + Dihydroneopterin  (cytosol)

7. 2-Amino-4-hydroxy-6-(D-erythro-1,2,3-trihydroxypropyl)-7,8-, EC 4.1.2.25
   Dihydroneopterin ⇌ Glycolaldehyde + 6-hydroxymethyl dihydropterin  (cytosol)

8. 2-Amino-4-hydroxy-6-hydroxymethyl-7,8-dihydropteridine:4-, EC 2.5.1.15
   ABEE + 6-hydroxymethyl dihydropterin → H2O + Dihydropteroate  (cytosol)

9. 7,8-dihydropteroate:L-glutamate ligase (ADP-forming), EC 6.3.2.12, 6.3.2.17
   ATP + L-Glutamate + Dihydropteroate → ADP + Phosphate + H+ + Dihydrofolate  (cytosol)

10. ATP:2-amino-4-hydroxy-6-hydroxymethyl-7,8-dihydropteridine, EC 2.7.6.3
   ATP + 6-hydroxymethyl dihydropterin → AMP + 2-Amino-4-hydroxy-6-hydroxymethyl-7-8-dihydropteridinediphosphate  (cytosol)

11. 2-Amino-4-hydroxy-6-hydroxymethyl-7,8-dihydropteridine-, EC 2.5.1.15
   ABEE + 2-Amino-4-hydroxy-6-hydroxymethyl-7-8-dihydropteridinediphosphate → PPi + Dihydropteroate  (cytosol)

12. Tetrahydrofolate:L-glutamate gamma-ligase (ADP-forming), EC 6.3.2.17
   ATP + L-Glutamate + Tetrahydrofolate → ADP + Phosphate + H+ + THF-L-glutamate  (cytosol)